biotin biosynthesis I in Eubacterium sp. CAG:274
Subsystem of 1262888.0 (lanl/friendlyNets), a genome-scale metabolic model of Eubacterium sp. CAG:274. It holds 6 reactions and 4 genes.
The model file names no subsystems; reactions are grouped by the subsystem or pathway that their identifiers have in BiGG, VMH, KEGG or MetaCyc, so a group may be only a fragment of its pathway.

- Malonyl-acp-methyl-ester + Malonyl-acyl-carrierprotein- ⇌ CO2 + ACP + 3-Ketoglutaryl-ACP-methyl-ester in the cytosol. 3-oxo-glutaryl-[acp] methyl ester synthase, encoded by CDC21475.1.
- 3-Ketoglutaryl-ACP-methyl-ester + NADPH + H+ ⇌ 3-Hydroxyglutaryl-ACP-methyl-ester + NADP in the cytosol. 3-oxo-glutaryl-[acp] methyl ester reductase (EC 1.1.1.100), encoded by CDC21474.1.
- 3-Hydroxyglutaryl-ACP-methyl-ester → Enoylglutaryl-ACP-methyl-esters + H2O in the cytosol. RXN-11477 (EC 4.2.1.59), encoded by CDC21476.1.
- 3-Ketopimeloyl-ACP-methyl-esters + NADPH + H+ ⇌ NADP + 3-hydroxypimeloyl-ACP-methyl-esters in the cytosol. 3-oxo-pimeloyl-[acp] methyl ester reductase (EC 1.1.1.100), encoded by CDC21474.1.
- 3-hydroxypimeloyl-ACP-methyl-esters → Enoylpimeloyl-ACP-methyl-esters + H2O in the cytosol. RXN-11481 (EC 4.2.1.59), encoded by CDC21476.1.
- 2 S-Adenosyl-L-methionine + L-Cysteine + Dethiobiotin → L-Alanine + 2 L-Methionine + BIOT + 2 5'-Deoxyadenosine in the cytosol. biotin synthase (EC 2.8.1.6), encoded by CDC19907.1.

Genes: CDC21474.1, CDC21476.1, CDC21475.1, CDC19907.1